Ubiquinone and other terpenoid-quinone biosynthesis in Veillonella rogosae JCM 15642
Subsystem of 1298595.6 (emmamglass/ProbioticsAndWomensHealth), a genome-scale metabolic model of Veillonella rogosae JCM 15642. It holds 21 reactions and 17 genes.
The model file names no subsystems; reactions are grouped by the subsystem or pathway that their identifiers have in BiGG, VMH, KEGG or MetaCyc, so a group may be only a fragment of its pathway.
Gene identifiers with a prefix, such as vpr:Vpar_0373, appear to be sequence matches in KEGG and can belong to other species.

reaction | equation | compartment | EC | gene rule | PMID
Menf | Chorismate <=> Isochorismate | cytosol | 5.4.4.2, 5.4.99.6 | vpr:Vpar_0373 | -
Sephchc Synthase | 2-Oxoglutarate + H+ + Isochorismate => 2-Succinyl-5-enolpyruvyl-6-hydroxy-3-cyclohexene-1-carboxylate + CO2 | cytosol | 2.2.1.9 | vdn:NCTC11831_00356 | -
5-Enolpyruvoyl-6-Hydroxy-2-Succinylcyclohex-3-Ene-1-Carboxylate Pyruvate-Lyase [(1R,6R)-6-Hydroxy-2-Succinylcyclohexa-2,4-Diene-1-Carboxylate-Forming] | 2-Succinyl-5-enolpyruvyl-6-hydroxy-3-cyclohexene-1-carboxylate => Pyruvate + SHCHC | cytosol | 4.2.99.20 | vdn:NCTC11831_00357 | -
(1R,6R)-6-hydroxy-2-succinylcyclohexa-2,4-diene-1-carboxylate hydrolyase (2-succinylbenzoate-forming) | SHCHC => H2O + Succinylbenzoate | cytosol | 4.2.1.113 | vdn:NCTC11831_00360 | -
O-Succinylbenzoate:CoA ligase (AMP-forming) | Succinylbenzoate + ATP + CoA => Succinylbenzoyl-CoA + PPi + AMP + H+ | cytosol | 6.2.1.26 | vdn:NCTC11831_00359 | -
Naphthoate Synthase | H+ + Succinylbenzoyl-CoA <=> 1,4-Dihydroxy-2-naphthoyl-CoA + H2O | cytosol | 4.1.3.36 | vpr:Vpar_0376 | -
1,4-dihydroxy-2-naphthoyl-CoA hydrolase | H2O + 1,4-Dihydroxy-2-naphthoyl-CoA => CoA + H+ + 1-4-Dihydroxy-2-naphthoate | cytosol | 3.1.2.28 | vdn:NCTC11831_00361 | -
rxn04673 | 1-4-Dihydroxy-2-naphthoate + Phytyl diphosphate => Demethylphylloquinone + CO2 + PPi + 2 H+ | cytosol | 2.5.1.- | vdn:NCTC11831_00394 | -
rxn04674 | S-Adenosyl-L-methionine + Demethylphylloquinone => Vitamin K1 + S-Adenosyl-homocysteine + H+ | cytosol | 2.1.1.163 | vdn:NCTC11831_00447 | -
R05614 | 2-Octaprenyl-3-methyl-5-hydroxy-6-methoxy-1,4-benzoquinone + S-Adenosyl-L-methionine <=> Ubiquinone-8 + S-Adenosyl-homocysteine + 3 H+ | cytosol | 2.1.1.64 | vbs:EGM51_12705 | -
S-Adenosyl-L-Methionine:3-(All-Trans-Octaprenyl)Benzene-1,2-Diol 2-O-Methyltransferase | 2-Octaprenyl-6-hydroxyphenol + S-Adenosyl-L-methionine <=> 2-Octaprenyl-6-methoxyphenol + S-Adenosyl-homocysteine + H+ | cytosol | 2.1.1.222 | vbs:EGM51_12705 | -
S-Adenosyl-L-Methionine:3-Polyprenylcatechol 1-O-Methyltransferase; | 3-Polyprenylcatechol + S-Adenosyl-L-methionine <=> 2-Polyprenyl-6-methoxyphenol + S-Adenosyl-homocysteine + H+ | cytosol | 2.1.1.-, 2.1.1.222 | vbs:EGM51_12705 | -
R08781 | 2-Polyprenyl-3-methyl-5-hydroxy-6-methoxy-1,4-benzoquinone + S-Adenosyl-L-methionine <=> S-Adenosyl-homocysteine + Q | cytosol | 2.1.1.114, 2.1.1.64 | vbs:EGM51_12705 | -
R08774 | 2-Polyprenyl-6-methoxy-1,4-benzoquinone + S-Adenosyl-L-methionine <=> 2-Polyprenyl-3-methyl-6-methoxy-1,4-benzoquinone + S-Adenosyl-homocysteine + H+ | cytosol | 2.1.1.201 | vdn:NCTC11831_00447 | -
S-Adenosyl-L-Methione:Demethylmenaquinone Methyltransferase | S-Adenosyl-L-methionine + 2dmmq7 <=> S-Adenosyl-homocysteine + H+ + mql7 | cytosol | 2.1.1.163 | vdn:NCTC11831_00447 | -
S-adenosyl-L-methione:demethylmenaquinol methyltransferase | Demethylmenaquinol + S-Adenosyl-L-methionine <=> S-Adenosyl-homocysteine + H+ + Menaquinol | cytosol | 2.1.1.163 | vdn:NCTC11831_00447 | -
Nadh:Menaquinone Oxidoreductase | mql7 + NADH + H+ <=> Menaquinol + NAD | cytosol | 1.6.5.2 | mpd:MCP_2752 | -
Tyrosine Transaminase | L-Tyrosine + 2-Oxoglutarate <=> L-Glutamate + p-hydroxyphenylpyruvate | cytosol | 2.6.1.1, 2.6.1.5, 2.6.1.57 | vpr:Vpar_0075 or vdn:NCTC11831_00788 or mdv:C5Q96_00430 or vpr:Vpar_0132 | -
4-Hydroxybenzoyl-CoA hydrolase | 4-Hydroxybenzoyl-CoA + H2O => 4-Hydroxybenzoate + CoA + H+ | cytosol | 3.1.2.23 | pbm:CL52_13830 | -
rxn03397_c | 2-Octaprenyl-6-methoxy-1,4-benzoquinone + S-Adenosyl-L-methionine => 2-Octaprenyl-3-methyl-6-methoxy-1,4-benzoquinone + S-Adenosyl-homocysteine + H+ | cytosol | 2.1.1.201 | vdn:NCTC11831_00447 | -
R07501 | 2-Methyl-6-phytylquinol + S-Adenosyl-L-methionine => 2,3-Dimethyl-5-phytylquinol + S-Adenosyl-homocysteine + H+ | cytosol | 2.1.1.-, 2.1.1.295 | scar:DWB96_02690 | -

Genes: vpr:Vpar_0373, vdn:NCTC11831_00359, mpd:MCP_2752, vpr:Vpar_0075, vdn:NCTC11831_00788, mdv:C5Q96_00430, vpr:Vpar_0132, pbm:CL52_13830, vpr:Vpar_0376, vdn:NCTC11831_00394, vdn:NCTC11831_00360, vbs:EGM51_12705, vdn:NCTC11831_00447, vdn:NCTC11831_00356, vdn:NCTC11831_00357, vdn:NCTC11831_00361, scar:DWB96_02690